Phenylalanine, tyrosine and tryptophan biosynthesis - Janthinobacterium sp. LM6
KEGG pathway jal00400
Organism: Janthinobacterium sp. LM6 (Prokaryotes > Bacteria > Betaproteobacteria > Janthinobacterium)
Genes are placed on KEGG's reference pathway by orthology. The organism may not use every step.
Class: Metabolism > Amino acid metabolism

Shikimate pathway, phosphoenolpyruvate + erythrose-4P => chorismate (module M00022, complete in this genome)
Step 1: Phosphoenolpyruvate + D-Erythrose 4-phosphate => 2-Dehydro-3-deoxy-D-arabino-heptonate 7-phosphate. Phosphoenolpyruvate + D-Erythrose 4-phosphate + H2O <=> 2-Dehydro-3-deoxy-D-arabino-heptonate 7-phosphate + Orthophosphate (R01826, EC 2.5.1.54). Catalysed by 3-deoxy-7-phosphoheptulonate synthase: BZG29_24400, BZG29_06585.
Step 2: 2-Dehydro-3-deoxy-D-arabino-heptonate 7-phosphate => 3-Dehydroquinate. 2-Dehydro-3-deoxy-D-arabino-heptonate 7-phosphate <=> 3-Dehydroquinate + Orthophosphate (R03083, EC 4.2.3.4). Catalysed by shikimate kinase / 3-dehydroquinate synthase: BZG29_03430.
Step 3: 3-Dehydroquinate <=> 3-Dehydroshikimate. 3-Dehydroquinate <=> 3-Dehydroshikimate + H2O (R03084, EC 4.2.1.10). Catalysed by 3-dehydroquinate dehydratase II: BZG29_25115.
Step 4: 3-Dehydroshikimate <=> Shikimate. Shikimate + NADP+ <=> 3-Dehydroshikimate + NADPH + H+ (R02413, EC 1.1.1.25). Catalysed by shikimate dehydrogenase: BZG29_25075.
Step 5: Shikimate => Shikimate 3-phosphate. ATP + Shikimate <=> ADP + Shikimate 3-phosphate (R02412, EC 2.7.1.71). Catalysed by shikimate kinase / 3-dehydroquinate synthase: BZG29_03430.
Step 6: Shikimate 3-phosphate <=> 5-O-(1-Carboxyvinyl)-3-phosphoshikimate. Phosphoenolpyruvate + Shikimate 3-phosphate <=> Orthophosphate + 5-O-(1-Carboxyvinyl)-3-phosphoshikimate (R03460, EC 2.5.1.19). Catalysed by 3-phosphoshikimate 1-carboxyvinyltransferase: BZG29_07680.
Step 7: 5-O-(1-Carboxyvinyl)-3-phosphoshikimate => Chorismate. 5-O-(1-Carboxyvinyl)-3-phosphoshikimate <=> Chorismate + Orthophosphate (R01714, EC 4.2.3.5). Catalysed by chorismate synthase: BZG29_17270.

Tryptophan biosynthesis, chorismate => tryptophan (module M00023, complete in this genome)
Step 1: Chorismate => Anthranilate. Chorismate + Ammonia <=> Anthranilate + Pyruvate + H2O (R00985, EC 4.1.3.27). Catalysed by anthranilate synthase component I: BZG29_04480; anthranilate synthase component II: BZG29_04475. Alternatively: Chorismate + L-Glutamine <=> Anthranilate + Pyruvate + L-Glutamate (R00986, EC 4.1.3.27). Catalysed by anthranilate synthase component I: BZG29_04480; anthranilate synthase component II: BZG29_04475.
Step 2: Anthranilate <=> N-(5-Phospho-D-ribosyl)anthranilate. N-(5-Phospho-D-ribosyl)anthranilate + Diphosphate <=> Anthranilate + 5-Phospho-alpha-D-ribose 1-diphosphate (R01073, EC 2.4.2.18). Catalysed by anthranilate phosphoribosyltransferase: BZG29_04470.
Step 3: N-(5-Phospho-D-ribosyl)anthranilate <=> 1-(2-Carboxyphenylamino)-1-deoxy-D-ribulose 5-phosphate (R03509, EC 5.3.1.24). Catalysed by phosphoribosylanthranilate isomerase: BZG29_21940, BZG29_11240.
Step 4: 1-(2-Carboxyphenylamino)-1-deoxy-D-ribulose 5-phosphate <=> Indoleglycerol phosphate. 1-(2-Carboxyphenylamino)-1-deoxy-D-ribulose 5-phosphate <=> Indoleglycerol phosphate + CO2 + H2O (R03508, EC 4.1.1.48). Catalysed by indole-3-glycerol phosphate synthase: trpC (BZG29_04465).
Step 5: Indoleglycerol phosphate <=> L-Tryptophan. L-Serine + Indoleglycerol phosphate <=> L-Tryptophan + D-Glyceraldehyde 3-phosphate + H2O (R02722, EC 4.2.1.20). Catalysed by tryptophan synthase alpha chain: BZG29_21930; tryptophan synthase beta chain: BZG29_21935.

Phenylalanine biosynthesis, chorismate => phenylpyruvate => phenylalanine (module M00024, complete in this genome)
Step 1: Chorismate <=> Prephenate (R01715, EC 5.4.99.5). Catalysed by chorismate mutase / prephenate dehydratase: BZG29_07665.
Step 2: Prephenate => Phenylpyruvate. Prephenate <=> Phenylpyruvate + H2O + CO2 (R01373, EC 4.2.1.51). Catalysed by chorismate mutase / prephenate dehydratase: BZG29_07665.
Step 3: Phenylpyruvate <=> L-Phenylalanine. L-Phenylalanine + 2-Oxoglutarate <=> Phenylpyruvate + L-Glutamate (R00694, EC 2.6.1.57, 2.6.1.9). Catalysed by histidinol-phosphate aminotransferase: BZG29_00560, BZG29_07670, BZG29_10030; aromatic-amino-acid transaminase: BZG29_21150.

Tyrosine biosynthesis, chorismate => HPP => tyrosine (module M00025, complete in this genome)
Step 1: Chorismate <=> Prephenate. Reaction R01715 (BZG29_07665), as in step 1 of module M00024.
Step 2: Prephenate <=> 3-(4-Hydroxyphenyl)pyruvate. Prephenate + NAD+ <=> 3-(4-Hydroxyphenyl)pyruvate + CO2 + NADH + H+ (R01728, EC 1.3.1.12). Catalysed by prephenate dehydrogenase: BZG29_07675.
Step 3: 3-(4-Hydroxyphenyl)pyruvate <=> L-Tyrosine. L-Tyrosine + 2-Oxoglutarate <=> 3-(4-Hydroxyphenyl)pyruvate + L-Glutamate (R00734, EC 2.6.1.57, 2.6.1.9). Catalysed by histidinol-phosphate aminotransferase: BZG29_00560, BZG29_07670, BZG29_10030; aromatic-amino-acid transaminase: BZG29_21150.

Further reactions
- Prephenate => L-Arogenate. Oxaloacetate + L-Arogenate <=> L-Aspartate + Prephenate (R01731, EC 2.6.1.57). Catalysed by aromatic-amino-acid transaminase: BZG29_21150.
- L-Arogenate => L-Phenylalanine. L-Arogenate <=> L-Phenylalanine + H2O + CO2 (R00691, EC 4.2.1.51). Catalysed by chorismate mutase / prephenate dehydratase: BZG29_07665.
- Shikimate <=> 3-Dehydroshikimate. Shikimate + PQQ <=> 3-Dehydroshikimate + PQQH2 (R02415, EC 1.1.5.8). Catalysed by quinate dehydrogenase (quinone): BZG29_14445.
- Indoleglycerol phosphate <=> Indole. Indoleglycerol phosphate <=> Indole + D-Glyceraldehyde 3-phosphate (R02340, EC 4.2.1.20). Catalysed by tryptophan synthase alpha chain: BZG29_21930; tryptophan synthase beta chain: BZG29_21935.
- Indole => L-Tryptophan. L-Serine + Indole <=> L-Tryptophan + H2O (R00674, EC 4.2.1.20). Catalysed by tryptophan synthase alpha chain: BZG29_21930; tryptophan synthase beta chain: BZG29_21935.
- Quinate <=> 3-Dehydroquinate. Quinate + PQQ <=> PQQH2 + 3-Dehydroquinate (R01873, EC 1.1.5.8). Catalysed by quinate dehydrogenase (quinone): BZG29_14445.

Modules complete in this genome
- Shikimate pathway, phosphoenolpyruvate + erythrose-4P => chorismate (M00022)
- Tryptophan biosynthesis, chorismate => tryptophan (M00023)
- Phenylalanine biosynthesis, chorismate => phenylpyruvate => phenylalanine (M00024)
- Tyrosine biosynthesis, chorismate => HPP => tyrosine (M00025)
